Methane metabolism in Geobacter lovleyi (strain ATCC BAA-1151 / DSM 17278 / SZ)
Subsystem of Path2Models BMID000000140747, a genome-scale metabolic model of Geobacter lovleyi (strain ATCC BAA-1151 / DSM 17278 / SZ). It holds 26 reactions and 42 genes.
The model assigns no subsystems; reactions are grouped by the KEGG pathway of their KEGG reaction, so a group may be only a fragment of its pathway. Arrows are two-way because the pipeline did not curate directions.

- D-fructofuranose 1,6-bisphosphate(4-) ⇌ D-glyceraldehyde 3-phosphate + glycerone phosphate in the intracellular. D-fructose-1,6-bisphosphate D-glyceraldehyde-3-phosphate-lyase (glycerone-phosphate-forming) (EC 4.1.2.13), encoded by Glov_0949 or MetaCyc_GH32_958_MONOMER.
- H(+) + D-fructofuranose 1,6-bisphosphate(4-) + ADP ⇌ ATP + beta-D-fructofuranose 6-phosphate(2-) in the intracellular. ATP:D-fructose-6-phosphate 1-phosphotransferase (EC 2.7.1.11), encoded by Glov_2511 or Glov_2519 or Glov_1964 or MetaCyc_GH32_2550_MONOMER or MetaCyc_GH32_2558_MONOMER.
- H2O + D-fructofuranose 1,6-bisphosphate(4-) ⇌ beta-D-fructofuranose 6-phosphate(2-) + phosphate in the intracellular. D-Fructose-1,6-bisphosphate 1-phosphohydrolase (EC 3.1.3.11), encoded by Glov_1964 or Glov_2511 or Glov_2519 or MetaCyc_GH32_1997_MONOMER.
- CoA + acetyl phosphate(2-) ⇌ acetyl-CoA(4-) + phosphate in the intracellular. acetyl-CoA:phosphate acetyltransferase (EC 2.3.1.8), encoded by Glov_1210 or MetaCyc_GH32_1222_MONOMER.
- H(+) + acetyl-CoA(4-) + 5,6,7,8-tetrahydromethanopterin(3-) ⇌ CoA + 5-methyl-5,6,7,8-tetrahydromethanopterin + carbon monoxide(1+) in the intracellular. carbon monoxide dehydrogenase/acetyl-CoA synthase (CODH/ACS) (EC 1.2.7.4, 1.2.99.2, 2.1.1.245, 2.3.1.-, 2.3.1.169), encoded by Glov_2414.
- H(+) + CO(2) + reduced ferredoxin + acetyl-CoA(4-) ⇌ CoA + oxidized ferredoxin + pyruvate in the intracellular. pyruvate:ferredoxin 2-oxidoreductase (CoA-acetylating) (EC 1.2.7.-, 1.2.7.1), encoded by Glov_1611 or Glov_0368 or MetaCyc_GH32_1654_MONOMER or MetaCyc_GH32_2345_MONOMER.
- H2O + pyruvate + ATP ⇌ 2 H(+) + AMP + phosphoenolpyruvate + phosphate in the intracellular. ATP:pyruvate,water phosphotransferase (EC 2.7.9.2), encoded by Glov_1613.
- H2O + phosphoenolpyruvate ⇌ 2-phospho-D-glycerate in the intracellular. 2-phospho-D-glycerate hydro-lyase (phosphoenolpyruvate-forming) (EC 4.2.1.11), encoded by Glov_2019 or MetaCyc_GH32_2052_MONOMER.
- 3-phospho-D-glycerate ⇌ 2-phospho-D-glycerate in the intracellular. 2-Phospho-D-glycerate 2,3-phosphomutase (EC 5.4.2.1, 5.4.2.4), encoded by Glov_2464 or Glov_3594 or MetaCyc_GH32_2503_MONOMER or MetaCyc_GH32_3647_MONOMER.
- H(+) + oxaloacetate + phosphate ⇌ CO(2) + H2O + phosphoenolpyruvate in the intracellular. phosphate:oxaloacetate carboxy-lyase (adding phosphate;phosphoenolpyruvate-forming) (EC 4.1.1.31), encoded by Glov_3462.
- formate + NAD(+) ⇌ NADH(2-) + CO(2) in the intracellular. Formate:NAD+ oxidoreductase (EC 1.2.1.2), encoded by Glov_1778 or Glov_3132 or Glov_0660 or MetaCyc_GH32_908_MONOMER or MetaCyc_GH32_1176_MONOMER.
- formate + NADP(+) ⇌ CO(2) + NADPH in the intracellular. formate:NADP+ oxidoreductase (EC 1.2.1.2, 1.2.1.43), encoded by Glov_0660 or Glov_1778 or Glov_3132.
- H(+) + NADH(2-) + oxaloacetate ⇌ NAD(+) + (S)-malate in the intracellular. (S)-malate:NAD+ oxidoreductase (EC 1.1.1.299, 1.1.1.37, 1.1.1.38), encoded by Glov_1625 or MetaCyc_GH32_1929_MONOMER.
- H(+) + NADH(2-) + 3-phospho-hydroxypyruvate ⇌ 3-phospho-D-glycerate + NAD(+) in the intracellular. 3-Phospho-D-glycerate:NAD+ 2-oxidoreductase (EC 1.1.1.95), encoded by Glov_2087 or MetaCyc_GH32_2121_MONOMER.
- H(+) + NADH(2-) + 3-hydroxypyruvate ⇌ D-glycerate + NAD(+) in the intracellular. D-Glycerate:NAD+ 2-oxidoreductase (EC 1.1.1.26, 1.1.1.29, 1.1.1.79, 1.1.1.81), encoded by Glov_2385.
- H(+) + NADH(2-) + formaldehyde ⇌ methanol + NAD(+) in the intracellular. methanol:NAD+ oxidoreductase (EC 1.1.1.244), encoded by Glov_1795.
- hydrogen peroxide + formaldehyde ⇌ methanol + dioxygen in the intracellular. Methanol:oxygen oxidereductase (EC 1.1.3.13), encoded by Glov_1795.
- 2 H(+) + 2 ferrocytochrome c + formaldehyde ⇌ methanol + 2 ferricytochrome c in the intracellular. methanol:ferricytochrome-c oxidoreductase (EC 1.1.2.7), encoded by Glov_1795.
- acetyl phosphate(2-) + ADP ⇌ acetate + ATP in the intracellular. ATP:acetate phosphotransferase (EC 2.7.2.1, 2.7.2.15), encoded by Glov_1754 or MetaCyc_GH32_1780_MONOMER.
- methanophenazine + coenzyme M + Coenzyme B ⇌ CoM-S-S-CoB(4-) + dihydromethanophenazine in the intracellular. Coenzyme B:coenzyme M:methanophenazine oxidoreductase (EC 1.8.98.1), encoded by Glov_0861 or Glov_0862 or Glov_0864.
- H2O + O-phospho-L-serine ⇌ L-serine + phosphate in the intracellular. O-phospho-L-serine phosphohydrolase (EC 3.1.3.2, 3.1.3.26, 3.1.3.3, 3.1.3.8), no gene assigned.
- (6R)-5,10-methylenetetrahydrofolate + H2O + glycine ⇌ L-serine + (6S)-5,6,7,8-tetrahydrofolate in the intracellular. 5,10-Methylenetetrahydrofolate:glycine hydroxymethyltransferase (EC 2.1.2.1), encoded by Glov_1932 or Glov_2675 or MetaCyc_GH32_1965_MONOMER.
- H2O + glycine + 5,10-methylenetetrahydromethanopterin(3-) ⇌ L-serine + 5,6,7,8-tetrahydromethanopterin(3-) in the intracellular. 5,10-methylenetetrahydromethanopterin:glycine hydroxymethyltransferase (EC 2.1.2.-, 2.1.2.1), encoded by Glov_1932.
- L-serine + glyoxylate ⇌ glycine + 3-hydroxypyruvate in the intracellular. L-Serine:glyoxylate aminotransferase (EC 2.6.1.45), encoded by Glov_1932.
- 2-oxoglutarate + O-phospho-L-serine ⇌ 3-phospho-hydroxypyruvate + L-glutamate in the intracellular. 3-Phosphoserine:2-oxoglutarate aminotransferase (EC 2.6.1.52), no gene assigned.
- formaldehyde + glutathione ⇌ S-(hydroxymethyl)glutathione(1-) in the intracellular. S-(hydroxymethyl)glutathione synthase (EC 4.4.1.22), no gene assigned.

Genes: Glov_0949, MetaCyc_GH32_958_MONOMER, Glov_2019, MetaCyc_GH32_2052_MONOMER, Glov_2464, Glov_3594, MetaCyc_GH32_2503_MONOMER, MetaCyc_GH32_3647_MONOMER, Glov_2511, Glov_2519, Glov_1964, MetaCyc_GH32_2550_MONOMER, MetaCyc_GH32_2558_MONOMER, MetaCyc_GH32_1997_MONOMER, Glov_1625, MetaCyc_GH32_1929_MONOMER, Glov_2087, MetaCyc_GH32_2121_MONOMER, Glov_2385, Glov_1932, Glov_2675, MetaCyc_GH32_1965_MONOMER, Glov_1210, MetaCyc_GH32_1222_MONOMER, Glov_1754, MetaCyc_GH32_1780_MONOMER, Glov_1778, Glov_3132, Glov_0660, MetaCyc_GH32_908_MONOMER, MetaCyc_GH32_1176_MONOMER, Glov_2414, Glov_0861, Glov_0862, Glov_0864, Glov_1795, Glov_1611, Glov_0368, MetaCyc_GH32_1654_MONOMER, MetaCyc_GH32_2345_MONOMER, Glov_3462, Glov_1613